# Styrene degradation - Bacillus thuringiensis BMB171
KEGG pathway btb00643
Organism: Bacillus thuringiensis BMB171 (Prokaryotes > Bacteria > Bacilli > Bacillus)
Genes are placed on KEGG's reference pathway by orthology. The organism may not use every step.
Class: Metabolism > Xenobiotics biodegradation and metabolism

Reactions
- Homogentisate => 4-Maleylacetoacetate. Homogentisate + Oxygen <=> 4-Maleylacetoacetate (R02519, EC 1.13.11.5). Catalysed by homogentisate 1,2-dioxygenase: BMB171_C0216.
- Acrylamide => Acrylic acid. Acrylic acid + Ammonia <=> Acrylamide + H2O (R05551, EC 3.5.1.4). Catalysed by amidase: BMB171_C1710, BMB171_C1841.
- 3-Vinylcatechol => 2-Hydroxy-6-oxoocta-2,4,7-trienoate. 3-Vinylcatechol + Oxygen <=> 2-Hydroxy-6-oxoocta-2,4,7-trienoate (R05404, EC 1.13.11.2). Catalysed by catechol 2,3-dioxygenase: BMB171_C3209, BMB171_C4022.
- 2-Phenylacetamide => Phenylacetic acid. 2-Phenylacetamide + H2O <=> Phenylacetic acid + Ammonia (R02540, EC 3.5.1.4). Catalysed by amidase: BMB171_C1710, BMB171_C1841.
